iHeri (maureencarey/paradigm), a genome-scale metabolic model of an organism or community that the file does not name: subsystems with one or two reactions
The model file names no subsystems; reactions are grouped by the subsystem or pathway that their identifiers have in BiGG, VMH, KEGG or MetaCyc, so a group may be only a fragment of its pathway.

1. Nucleoside-triphosphatase (ATP), EC 3.6.3.3, 3.6.3.38, 3.6.3.28, 3.6.3.21, 3.6.3.32, 3.6.3.34, 3.6.3.31, 3.6.3.20, 3.6.3.47, 3.6.3.41, 3.6.4.3, 3.6.4.7, 3.6.3.51, 3.6.4.1, 3.6.4.11, 3.6.3.6, 3.6.3.26, 3.6.3.7, 3.6.3.4, 3.6.3.49, 3.6.4.6, 3.6.4.9, 3.6.3.11, 3.6.1.3, 3.6.3.22, 3.6.3.5, 3.6.3.29, 3.6.3.18, 3.6.3.42, 3.6.3.17, 3.6.3.44, 3.6.3.19, 3.6.3.2, 3.6.3.25, 3.6.3.14, 3.6.4.8, 3.6.3.43, 3.6.3.30, 3.6.3.23, 3.6.3.8, 3.6.3.37, 3.6.3.15, 3.6.3.48, 3.6.3.36, 3.6.3.12, 3.6.4.4, 3.6.3.27, 3.6.3.24, 3.6.3.52, 3.6.3.1, 3.6.4.5, 3.6.3.54, 3.6.3.39, 3.6.1.8, 3.6.4.13, 3.6.3.10, 3.6.3.16, 3.6.1.15, 3.6.1.5, 3.6.4.2, 3.6.3.33, 3.6.3.50, 3.6.3.35, 3.6.4.12, 3.6.3.9, 3.6.3.40, 3.6.4.10, 3.6.3.53, 3.6.3.46
   ATP + H2O -> ADP + H+ + Phosphate  (cytoplasm)
2. ATP maintenance requirement, EC 3.6.3.3, 3.6.3.38, 3.6.3.28, 3.6.3.21, 3.6.3.32, 3.6.3.34, 3.6.3.31, 3.6.3.20, 3.6.3.47, 3.6.3.41, 3.6.4.3, 3.6.4.7, 3.6.3.51, 3.6.4.1, 3.6.4.11, 3.6.3.6, 3.6.3.26, 3.6.3.7, 3.6.3.4, 3.6.3.49, 3.6.4.6, 3.6.4.9, 3.6.3.11, 3.6.1.3, 3.6.3.22, 3.6.3.5, 3.6.3.29, 3.6.3.18, 3.6.3.42, 3.6.3.17, 3.6.3.44, 3.6.3.19, 3.6.3.2, 3.6.3.25, 3.6.3.14, 3.6.4.8, 3.6.3.43, 3.6.3.30, 3.6.3.23, 3.6.3.8, 3.6.3.37, 3.6.3.15, 3.6.3.48, 3.6.3.36, 3.6.3.12, 3.6.4.4, 3.6.3.27, 3.6.3.24, 3.6.3.52, 3.6.3.1, 3.6.4.5, 3.6.3.54, 3.6.3.39, 3.6.1.8, 3.6.4.13, 3.6.3.10, 3.6.3.16, 3.6.1.15, 3.6.1.5, 3.6.4.2, 3.6.3.33, 3.6.3.50, 3.6.3.35, 3.6.4.12, 3.6.3.9, 3.6.3.40, 3.6.4.10, 3.6.3.53, 3.6.3.46
   ATP + H2O -> ADP + H+ + Phosphate  (cytoplasm)
   Genes: HERIO_170 or HERIO_370 or HERIO_1019 or HERIO_1550
Subsystem: Biomass and maintenance functions

1. Phosphoacetylglucosamine mutase, EC 5.4.2.3
   N-Acetyl-D-glucosamine 6-phosphate -> N-Acetyl-D-glucosamine 1-phosphate  (cytoplasm)
Subsystem: Aminosugars metabolism

1. Chitin synthase
   UDP-N-acetyl-D-galactosamine -> Chitin monomer + H+ + UDP  (cytoplasm)
Subsystem: Glutamate metabolism

1. L-arginine transport via ABC system, EC 3.6.3.21
   L-Arginine [extracellular] + ATP [cytoplasm] + H2O [cytoplasm] -> ADP [cytoplasm] + L-Arginine [cytoplasm] + H+ [cytoplasm] + Phosphate [cytoplasm]
Subsystem: ATP-driven transport

1. Nitrate reductase (NADH), EC 1.7.1.1, 1.7.1.2
   H+ + NADH + Nitrate -> H2O + NAD+ + Nitrite  (cytoplasm)
Subsystem: Nitrogen metabolism

1. Phosphatidate cytidylyltransferase
   0.01 1 2 diacyl sn glycerol 3 phosphate + CTP + H+ -> 0.01 CDPdiacylglycerol B subtilis + Diphosphate  (cytoplasm)
Subsystem: Lipids

1. Superoxide dismutase, EC 1.15.1.1
   2 H+ + 2 Superoxide anion -> Hydrogen peroxide + O2  (cytoplasm)
Subsystem: ROS Detoxification

1. Hydrogen peroxide reductase (thioredoxin), EC 1.11.1.16, 1.11.1.15
   Hydrogen peroxide + Reduced thioredoxin -> 2 H2O + Oxidized thioredoxin  (cytoplasm)
Subsystem: Cofactor and Prosthetic Group Metabolism

1. 2 5 diamino 6 ribitylamino 4 3H  pyrimidinone 5  phosphate deaminase
   2 5 diamino 6 ribitylamino 4 3H pyrimidinone 5 phosphate + H2O + H+ -> 5-Amino-6-(5'-phosphoribitylamino)uracil + Ammonium  (cytoplasm)
Subsystem: Riboflavin metabolism

1. Farnesyltranstransferase, EC 2.5.1.29
   Farnesyl diphosphate + Isopentenyl diphosphate -> Geranylgeranyl diphosphate + Diphosphate  (cytoplasm)
Subsystem: Cholesterol metabolism

1. Aspartyl-tRNA synthetase (Asn), EC 6.1.1.23, 6.1.1.12
   L-Aspartate + ATP + TRNA Asn -> AMP + L-Aspartyl-tRNA(Asn) + Diphosphate  (cytoplasm)
Subsystem: tRNA Metabolism

1. Hydroxyacylglutathione hydrolase, EC 3.1.2.6
   H2O + (R)-S-Lactoylglutathione -> Reduced glutathione + H+ + D-Lactate  (cytoplasm)
Subsystem: Methylglyoxal Metabolism

1. Diphthine synthase, EC 2.1.1.98
   S-Adenosyl-L-methionine + 2 3 Carboxy 3 aminopropyl L histidine -> S-Adenosyl-L-homocysteine + 2 3 Carboxy 3 methylammonio propyl L histidine + H+  (cytoplasm)
2. O succinylhomoserine lyase  H2S, EC 2.5.1.-, 2.5.1.48
   Hydrogen sulfide + O-Succinyl-L-homoserine -> L-Homocysteine + Succinate  (cytoplasm)
Subsystem: Methionine Metabolism

1. Mannose 1 phosphate guanylyltransferase, EC 2.7.7.13
   GTP + H+ + D-Mannose 1-phosphate -> GDP-D-mannose + Diphosphate  (cytoplasm)
Subsystem: Fructose and mannose metabolism

1. Phospholipase B  phosphatidylcholine   yeast specific
   H2O + 0.005 Phosphatidylcholine yeast specific -> 0.02 Decanoate (n-C10:0) + 0.06 Dodecanoate (n-C12:0) + 0.5 Sn-Glycero-3-phosphocholine + H+ + 0.27 Hexadecanoate (n-C16:0) + 0.17 Hexadecenoate (n-C16:1) + 0.05 Octadecanoate (n-C18:0) + 0.24 Octadecenoate (n-C18:1) + 0.09 Octadecadienoate n C182 + 0.1 Tetradecanoate (n-C14:0)  (cytoplasm)
Subsystem: Phospholipid Metabolism

1. Serine C palmitoyltransferase, EC 2.3.1.50
   H+ + Palmitoyl-CoA (n-C16:0CoA) + L-Serine -> 3 Dehydrosphinganine + CO2 + CoA  (cytoplasm)
2. 3 Dehydrosphinganine reductase, EC 1.1.1.102
   3 Dehydrosphinganine + H+ + NADPH -> NADP+ + Sphinganine  (cytoplasm)
   Genes: HERIO_5
Subsystem: Sphingolipid metabolism

1. Undecaprenyl-diphosphate synthase
   All trans Decaprenyl diphosphate + Isopentenyl diphosphate -> Diphosphate + Undecaprenyl diphosphate  (cytoplasm)
Subsystem: Polyprenyl Metabolism

1. HBZOPT6
   4-Hydroxybenzoate + All-trans-Octaprenyl diphosphate (5 repeating units) -> 3 Hexaprenyl 4 hydroxybenzoate + Diphosphate  (cytoplasm)
Subsystem: Quinone Biosynthesis

1. Folate reductase, EC 1.5.1.3
   Folate + H+ + NADPH -> 7,8-Dihydrofolate + NADP+  (cytoplasm)
2. Dihydrofolate reductase (NAD+), EC 1.5.1.3
   7,8-Dihydrofolate + H+ + NADH -> NAD+ + 5,6,7,8-Tetrahydrofolate  (cytoplasm)
Subsystem: One carbon pool by folate

1. Aminopeptidase (pro-gly)
   H2O + L-Prolinylglycine -> Glycine + L-Proline  (cytoplasm)
2. Deoxyhypusine synthase  cytosolicmitochondrial
   H2O + Ubiquinone 6 + Spermidine -> 1 3 Diaminopropane + 4-Aminobutanal + Ubiquinol 6  (cytoplasm)
Subsystem: Arginine and proline metabolism

1. Inorganic diphosphatase, EC 3.6.1.1
   H2O + Diphosphate -> H+ + 2 Phosphate  (cytoplasm)
2. Phosphoenolpyruvate carboxylase, EC 4.1.1.31
   CO2 + H2O + Phosphoenolpyruvate -> H+ + Oxaloacetate + Phosphate  (cytoplasm)
Subsystem: Anaplerotic Reactions

1. Pseudouridylate synthase
   2 H+ + Alpha-D-Ribose 5-phosphate + Uracil -> H2O + Pseudouridine 5 phosphate C9H11N2O9P  (cytoplasm)
Subsystem: Translation

1. Glycerol-3-phosphate dehydrogenase (FAD), EC 1.1.5.3, 1.1.99.5
   FAD + Glycerol 3-phosphate -> Dihydroxyacetone phosphate + FADH2  (cytoplasm)
Subsystem: Central Metabolism

1. Acetoin dehydrogenase
   R Acetoin + CoA + NAD+ -> Acetaldehyde + Acetyl-CoA + H+ + NADH  (cytoplasm)
Subsystem: Alternate Carbon, Butanediol Metabolism

1. Acyl Carrier Protein Synthase, EC 3.6.1.-
   CoA + H2O -> 2 H+ + Pantetheine 4'-phosphate + Adenosine 3',5'-bisphosphate  (cytoplasm)
   Genes: HERIO_41 or HERIO_1425 or HERIO_2677 or HERIO_2581
Subsystem: Vitamins and Cofactor Biosynthesis

1. 5'-nucleotidase, EC 3.1.3.5, 3.1.3.-
   H2O + Nicotinate D-ribonucleotide -> Nicotinate D-ribonucleoside + Phosphate  (cytoplasm)
   Genes: HERIO_101
Subsystem: NAD Metabolism

1. UDPglucose:D-glucose-6-phosphate 1-alpha-D-glucosyltransferase, EC 2.4.1.15
   Alpha-D-glucose 6 phosphate + UDPglucose -> H+ + Alpha,alpha'-Trehalose 6-phosphate + UDP  (cytoplasm)
   Genes: HERIO_103
Subsystem: Starch and sucrose metabolism

1. GTP 7,8-8,9-dihydrolase Folate biosynthesis EC:3.5.4.16
   2,5-Diaminopyrimidine nucleoside triphosphate + 4 H+ -> 2,5-Diamino-6-(5-triphosphoryl-3,4-trihydroxy-2-oxopentyl)- amino-4-oxopyrimidine  (cytoplasm)
   Genes: HERIO_98
Subsystem: TETRAHYDROBIOPTERIN METABOLISM

1. UDP-glucuronate glucuronohydrolase, EC 2.4.1.17
   H2O + UDP-D-glucuronate -> D-Glucuronate + H+ + UDP  (cytoplasm)
   Genes: HERIO_635 or HERIO_1271
Subsystem: Pentose and glucuronate interconversions

1. Phosphatidylinositol 3-phosphate 5-kinase, EC 2.7.1.150
   ATP + 1-phosphatidyl-1D-myo-inositol 3-phosphate(3-) -> ADP + H+ + 1-phosphatidyl-1D-myo-inositol 3,5-bisphosphate(5-)  (cytoplasm)
   Genes: HERIO_658 or HERIO_1500 or HERIO_1982 or HERIO_2591
2. Phosphatidylinositol-4,5-bisphosphate 5-phosphatase, EC 3.1.3.36
   H2O + Phosphatidylinositol 4,5-bisphosphate -> 1-phosphatidyl-1D-myo-inositol 4-phosphate(3-) + Phosphate  (cytoplasm)
   Genes: HERIO_1400
Subsystem: Inositol phosphate metabolism

1. Cyanide sulfurtransferase, EC 2.8.1.1
   Hydrogen cyanide + Thiosulfate -> H+ + Sulfite + Thiocyanate  (cytoplasm)
   Genes: HERIO_722
Subsystem: Sulfite metabolism

1. UDP-N-acetylglucosamine-N-acetylmuramyl-(pentapeptide)pyrophosphoryl-undecaprenol N-acetylglucosamine transferase, EC 2.4.1.227
   Undecaprenyl-diphospho-N-acetylmuramoyl-L-alanyl-gamma-D-glutamyl-L-lysyl-D-alanyl-D-alanine + UDP-N-acetyl-D-glucosamine -> H+ + Undecaprenyl-diphospho-N-acetylmuramoyl-(N-acetylglucosamine)-L-alanyl-gamma-D-glutamyl-L-lysyl-D-alanyl-D-alanine + UDP  (cytoplasm)
   Genes: HERIO_862
Subsystem: Peptidoglycan Metabolism

1. Anthranilate phosphoribosyltransferase, EC 2.4.2.18
   Anthranilate + 5-Phospho-alpha-D-ribose 1-diphosphate -> Diphosphate + N-(5-Phospho-D-ribosyl)anthranilate  (cytoplasm)
   Genes: HERIO_990
Subsystem: Tyrosine, Tryptophan, and Phenylalanine Metabolism

1. Isocitrate:NADP+ oxidoreductase (decarboxylating) Citrate cycle (TCA cycle) EC:1.1.1.42
   Isocitrate + NADP+ -> Oxalatosuccinate(3-) + H+ + NADPH  (cytoplasm)
   Genes: HERIO_1070 or HERIO_1075
Subsystem: Citrate cycle (TCA cycle)

1. Gamma glutamyltransferase, EC 3.4.19.13
   Reduced glutathione + H2O -> Cys Gly + L-Glutamate  (extracellular)
2. Imidazolonepropionase, EC 3.5.2.7
   4-Imidazolone-5-propanoate + H2O -> N-Formimidoyl-L-glutamate  (cytoplasm)
Subsystem: Amino acids and related molecules

1. Selenite:ferredoxin oxidoreductase, cytosol, EC 1.8.7.1
   6 Reduced ferredoxin + Selenite -> 6 Oxidized ferredoxin + 3 H2O + 6 H+ + Selenide  (cytoplasm)
Subsystem: Selenoamino acid metabolism

1. Fatty acid  CoA ligase  tetradecanoate
   ATP + CoA + Tetradecanoate (n-C14:0) -> AMP + Diphosphate + Tetradecanoyl-CoA (n-C14:0CoA)  (cytoplasm)
Subsystem: Fatty Acid Degradation

1. CDP-diacylglycerol synthase (18:1(9Z)/16:0)
   CTP + H+ + 1-(9Z)-octadecenoyl,2-hexadecanoyl-sn-glycerol 3-phosphate -> CDP-1-(11Z)-octadecenoyl,2-hexadecanoyl-sn-glycerol + Diphosphate  (cytoplasm)
Subsystem: Phosphoglycerolipid metabolism

1. Butyrate Coenzyme A Ligase
   ATP + CoA + Decanoate (n-C10:0) -> AMP + Decanoyl-CoA (n-C10:0CoA) + Diphosphate  (cytoplasm)
Subsystem: Fatty acid synthesis

1. (FeFe)-hydrogenase, cytoplasm, EC 1.12.7.2, 1.12.99.-
   2 Reduced ferredoxin -> 2 Oxidized ferredoxin + Hydrogen + 2 H+  (cytoplasm)
Subsystem: Pyruvate metabolism;Glyoxylate metabolism

1. N-(5-Phospho-D-ribosyl)anthranilate:pyrophosphate phosphoribosyl-transferase, EC 2.4.2.18
   Anthranilate + 5-Phospho-alpha-D-ribose 1-diphosphate -> H+ + Diphosphate + N-(5-Phospho-D-ribosyl)anthranilate  (cytoplasm)
   Genes: HERIO_990
Subsystem: Phenylalanine, tyrosine and tryptophan biosynthesis

1. Heme O monooxygenase  mitochondrial
   Heme O C49H56FeN4O5 + NADH + O2 -> H2O + Heme A C49H55FeN4O6 + NAD+  (cytoplasm)
Subsystem: Porphyrin and chlorophyll metabolism

1. Saccharopine dehydrogenase (NAD, L-glutamate forming), mitochondrial, EC 1.5.1.10, 1.5.1.9
   H2O + NADP+ + L Saccharopine -> L 2 Aminoadipate 6 semialdehyde + L-Glutamate + H+ + NADPH  (cytoplasm)
   Genes: HERIO_169
Subsystem: Lysine metabolism

1. Copper (Cu +1) ABC transporter (periplasm), EC 3.6.3.54
   ATP [cytoplasm] + Cu+ [cytoplasm] + H2O [cytoplasm] -> ADP [cytoplasm] + Cu+ [extracellular] + H+ [cytoplasm] + Phosphate [cytoplasm]
Subsystem: Inorganic Ion Transport and Metabolism

1. Glycolipid 1 2 alpha D mannosyltransferase  Golgi apparatus, EC 2.4.1.131
   GDP-D-mannose + alpha D mannosyl 2 beta D mannosyl diacetylchitobiosyldiphosphodolichol -> GDP + H+ + alpha D mannosyl 3 beta D mannosyl diacetylchitodiphosphodolichol  (cytoplasm)
2. Glycolipid 1 2 alpha D mannosyltransferase  Golgi apparatus, EC 2.4.1.131
   GDP-D-mannose + alpha D mannosyl 3 beta D mannosyl diacetylchitodiphosphodolichol -> GDP + H+ + alpha D Mannosyl 4 beta D mannosyl diacetylchitobiosyldiphosphodolichol  (cytoplasm)
Subsystem: Glycoprotein Metabolism

1. Murein L,D-endopeptidase (murein3px3p) (periplasm)
   H2O + Two disacharide linked murein units, tripeptide crosslinked tripeptide (A2pm->A2pm) (middle of chain) -> Two linked disacharide tripeptide murein units (uncrosslinked, middle of chain)  (extracellular)
2. Murein L,D-endopeptidase (murein5px3p) (periplasm)
   H2O + Two disacharide linked murein units, pentapeptide corsslinked tripeptide (A2pm->A2pm) (middle of chain) -> Two linked disacharide pentapeptide and tripeptide murein units (uncrosslinked, middle of chain)  (extracellular)
Subsystem: Murein Recycling

1. Phosphoserine:homoserine phosphotransferase
   L-Homoserine + O-Phospho-L-serine -> O-Phospho-L-homoserine + L-Serine  (cytoplasm)
Subsystem: Amino Acid Metabolism

1. Pyridoxamine:oxygen oxidoreductase (deaminating), EC 1.4.3.5
   H2O + O2 + Pyridoxamine -> Hydrogen peroxide + Ammonium + Pyridoxal  (cytoplasm)
2. Pyridoxamine-pyruvic transaminase
   Pyridoxamine + Pyruvate -> L-Alanine + Pyridoxal  (cytoplasm)
Subsystem: Vitamin B6 metabolism

1. R group coenzyme a ligase
   Rtotal c + CoA -> Rtotalcoa c  (cytoplasm)
Subsystem: R Group Synthesis

1. Pyridoxal oxidase, EC 1.4.3.5
   2 H2O + Ammonium + 0.5 O2 + Pyridoxal -> 2 Hydrogen peroxide + Pyridoxamine  (cytoplasm)
Subsystem: Pyridoxine Metabolism

1. Cysteamine oxygenase, EC 1.13.11.19
   Cysteamine + O2 -> H+ + Hypotaurine; 2-Aminoethanesulfinic acid  (cytoplasm)
2. Hypotaurine oxidase
   2 H+ + 2 Hypotaurine; 2-Aminoethanesulfinic acid + O2 -> 2 Taurine  (cytoplasm)
Subsystem: Taurine and hypotaurine metabolism

1. Sulfite oxidase, EC 1.8.3.1
   H2O + O2 + Sulfite -> Hydrogen peroxide + H+ + Sulfate  (cytoplasm)
Subsystem: Sulfur metabolism

1. Phosphatase (pan4p), EC 3.1.3.-
   H2O + Pantetheine 4'-phosphate -> Phosphate + Pantetheine  (cytoplasm)
2. Hydrolase Class   RXN R02973, EC 3.5.1.92
   H2O + Pantetheine -> Cysteamine + (R)-Pantothenate  (cytoplasm)
Subsystem: CoA Catabolism

1. Sulfite reductase  NADPH2, EC 1.8.1.2
   3 H2O + Hydrogen sulfide + 3 NADP+ -> 4 H+ + 3 NADPH + Sulfite  (cytoplasm)
Subsystem: Phosphate and sulfur

1. Ketol-acid reductoisomerase,  3-Hydroxy-3-methyl-2-oxobutanoic acid forming, EC 5.4.99.3, 1.1.1.86
   (S)-2-Acetolactate -> 3-Hydroxy-3-methyl-2-oxobutanoic acid  (cytoplasm)
2. Ketol-acid reductoisomerase, (R)-2,3-Dihydroxy-3-methylbutanoate forming, EC 1.1.1.86
   3-Hydroxy-3-methyl-2-oxobutanoic acid + H+ + NADPH -> (R)-2,3-Dihydroxy-3-methylbutanoate + NADP+  (cytoplasm)
Subsystem: Valine, leucine and isoleucine biosynthesis

1. E L-alanine-alpha-keto acid aminotransferase, EC 2.6.1.12
   L-Alanine + Oxaloacetate -> L-Aspartate + Pyruvate  (cytoplasm)
2. L-alanine transaminase, EC 2.6.1.2
   2-Oxoglutarate + L-Alanine -> L-Glutamate + Pyruvate  (cytoplasm)
Subsystem: Alanine and Aspartate Metabolism

1. Aspartate-semialdehyde dehydrogenase, EC 1.2.1.11
   4-Phospho-L-aspartate + H+ + NADPH -> L-Aspartate 4-semialdehyde + NADP+ + Phosphate  (cytoplasm)
2. Homoserine dehydrogenase, EC 1.1.1.3
   L-Aspartate 4-semialdehyde + H+ + NADPH -> L-Homoserine + NADP+  (cytoplasm)
Subsystem: Glycine, serine and threonine metabolism;Lysine biosynthesis

1. Cytochrome c oxidase  He   2, EC 1.9.3.1
   2 Ferrocytochrome c C42H50FeN8O6S2 [cytoplasm] + 6 H+ [cytoplasm] + 0.5 O2 [cytoplasm] -> 2 Ferricytochrome c C42H50FeN8O6S2 [cytoplasm] + H2O [cytoplasm] + 4 H+ [extracellular]
2. Cytochrome c reductase  menaquinol 7 3 protons
   2 Ferricytochrome c C42H50FeN8O6S2 [cytoplasm] + H+ [cytoplasm] + Menaquinol 7 [cytoplasm] -> 2 Ferrocytochrome c C42H50FeN8O6S2 [cytoplasm] + 3 H+ [extracellular] + Menaquinone 7 [cytoplasm]
Subsystem: Membrane bioenergetics